Isoquinoline alkaloid biosynthesis in Burkholderia mallei (strain NCTC 10247)
Subsystem of Path2Models BMID000000140227, a genome-scale metabolic model of Burkholderia mallei (strain NCTC 10247). It holds 2 reactions and 6 genes.
The model assigns no subsystems; reactions are grouped by the KEGG pathway of their KEGG reaction, so a group may be only a fragment of its pathway. Arrows are two-way because the pipeline did not curate directions.

reaction | equation | compartment | EC | gene rule | PMID
MNXR32524_i: L-tyrosine:2-oxoglutarate aminotransferase | 2-oxoglutarate + L-tyrosine zwitterion ⇌ 3-(4-hydroxyphenyl)pyruvate + L-glutamate | intracellular | 2.6.1.1, 2.6.1.5, 2.6.1.57, 2.6.1.9 | BMA10247_2764 or BMA10247_2927 or BMA10247_A0916 or BMA10247_A1762 or MetaCyc_GH97_4448_MONOMER or MetaCyc_GH97_5281_MONOMER | -
MNXR14134_i: L-Tyrosine:oxygen oxidoreductase (deaminating) | H(+) + H2O + dioxygen + L-tyrosine zwitterion ⇌ H(+) + NH4(+) + 3-(4-hydroxyphenyl)pyruvate + hydrogen peroxide | intracellular | 1.4.3.2 | BMA10247_2764 or BMA10247_2927 or BMA10247_A0916 or BMA10247_A1762 | -

Genes: BMA10247_2764, BMA10247_2927, BMA10247_A0916, BMA10247_A1762, MetaCyc_GH97_4448_MONOMER, MetaCyc_GH97_5281_MONOMER